# Cardiolipin Biosynthesis CL(14:1(11Z)/16:0/18:1(11Z)/18:1(11Z)) (SMP0009169, PW010027)

Organism: Saccharomyces cerevisiae
Category: Metabolite Pathway / Metabolic

## Description
The biosynthesis of cardiolipin (CL) begins in the endoplasmic reticulum. Glycerone phosphate interacts with an NADPH resulting in the release of NADP and glycerol 3-phosphate. Glycerol 3-phosphate reacts with glycerol-3-phosphate O-acyltransferase resulting in the release of 1-acyl-sn-glycerol 3-phosphate (lysophosphatidic acid or LysoPA). The resulting compound reacts with an acyl-CoA via lysophosphatidate acyltransferase, resulting in the release of a phosphatidic acid (PA or 1,2-diacyl-sn-glycerol 3-phosphate). Phosphatidic acid is transported to the mitochondrial outer membrane. Once in, it gets transported into the mitochondrial inner membrane. The phosphatidic acid reacts with cytidine triphosphate through a phosphatidate cytidyltransferase resulting in the release of a CDP-diacylglycerol (CDP-DG). The resulting compound reacts with a glycerol 3-phosphate through a CDP-diacylglycerol-glycerol-3-phosphate 3-phosphatidyltransferase resulting in the release of cytidine monophosphate and phosphatidylglycerophosphate (PGP). PGP reacts with phosphatidylglycerophosphatase GEP4 resulting in the release of phosphatidylglycerol (PG). PG reacts with a CDP-DG through a cardiolipin synthase resulting in the release of CL and cytidine monophosphate. Cardiolipin remodelling begins with the removal of an acyl chain to form 1-monolysocardiolipin (1-MLCL) via the lipase Cld1p. This is followed by the enzyme Taz1p transferring an acyl chain from a phospholipid (e.g. phosphatidylcholine) to reform cardiolipin.

## Reactions
1. Hydrogen Ion + Glycerone phosphate + NADPH => NADP + Glycerol 3-phosphate
2. (2E)-Hexadecenoyl-CoA + Glycerol 3-phosphate => Coenzyme A + 1-palmitoylglycerol 3-phosphate; catalyst: Glycerol-3-phosphate O-acyltransferase (GPT2, SCT1)
3. Palmityl-CoA + 1-palmitoylglycerol 3-phosphate => Coenzyme A + PA(14:1(11Z)/16:0); catalyst: oleoyl-CoA: lysophosphatidate acyltransferase (LOA1, ALE1, TGL4, SLC1, TGL5)
4. Transport: PA(14:1(11Z)/16:0) [Mitochondrial Outer Membrane] => PA(14:1(11Z)/16:0) [Inner Membrane]; transporter: Ups1/Mdm35p heterodimer (UPS1, MDM35)
5. Transport: PA(14:1(11Z)/16:0) [Endoplasmic Reticulum] => PA(14:1(11Z)/16:0) [Mitochondrial Outer Membrane]; transporter: ERMES COMPLEX (MMM1, MDM12, MDM10, MDM34)
6. PA(14:1(11Z)/16:0) + Cytidine triphosphate + Hydrogen Ion => CDP-DG(14:1(11Z)/16:0) + Pyrophosphate; catalyst: Phosphatidate cytidylyltransferase (CDS1, TAM41); EC 2.7.7.41
7. CDP-DG(14:1(11Z)/16:0) + Glycerol 3-phosphate => Cytidine monophosphate + PGP(14:1(11Z)/16:0) + Hydrogen Ion; catalyst: CDP-diacylglycerol--glycerol-3-phosphate 3-phosphatidyltransferase (PGS1); EC 2.7.8.5
8. Water + PGP(14:1(11Z)/16:0) => PG(14:1(11Z)/16:0) + Phosphate; catalyst: Phosphatidylglycerophosphatase GEP4, mitochondrial (GEP4); EC 3.1.3.27
9. PG(14:1(11Z)/16:0) + CDP-DG(18:1(11Z)/18:1(11Z)) => Cytidine monophosphate + CL(14:1(11Z)/16:0/18:1(11Z)/18:1(11Z)) + Hydrogen Ion; catalyst: Cardiolipin synthase (CMP-forming) (CRD1); EC 2.7.8.41
10. CL(14:1(11Z)/16:0/18:1(11Z)/18:1(11Z)) => CL(14:1(11Z)/16:0/18:1(11Z)/18:1(11Z)) (the change is not specified)
11. CL(14:1(11Z)/16:0/18:1(11Z)/18:1(11Z)) => 1-MLCL(0:0/16:0/16:0/16:0); catalyst: lipase Cldp1 (CENPK1137D_3078)
12. 1-MLCL(0:0/16:0/16:0/16:0) => 2-MLCL(16:0/16:0/16:0/0:0)
13. 2-MLCL(16:0/16:0/16:0/0:0) => 2-MLCL(16:0/16:0/16:0/0:0) (the change is not specified)
14. 2-MLCL(16:0/16:0/16:0/0:0) => CL(14:1(11Z)/16:0/18:1(11Z)/18:1(11Z)); catalyst: transacylase Taz1p (CENPK1137D_1833)

## Proteins
Glycerol-3-phosphate O-acyltransferase 2 (GPT2, P36148); Glycerol-3-phosphate O-acyltransferase 1 (SCT1, P32784); acyl-CoA:lyso-phospholipid acyltransferase (ALE1, Q08548); Probable 1-acyl-sn-glycerol-3-phosphate acyltransferase (SLC1, P33333); Lipase 4 (TGL4, P36165); Lysophosphatidic acid:oleoyl-CoA acyltransferase 1 (LOA1, Q06508); Lipase 5 (TGL5, Q12043); CDP-diacylglycerol--glycerol-3-phosphate 3-phosphatidyltransferase (PGS1, P25578); Phosphatidate cytidylyltransferase, mitochondrial (TAM41, P53230); Phosphatidylglycerophosphatase GEP4, mitochondrial (GEP4, P38812); Protein UPS1, mitochondrial (UPS1, Q05776); Mitochondrial distribution and morphology protein 34 (MDM34, P53083); Phosphatidate cytidylyltransferase (CDS1, P38221); Mitochondrial distribution and morphology protein 35 (MDM35, O60200); Maintenance of mitochondrial morphology protein 1 (MMM1, P41800); Mitochondrial distribution and morphology protein 10 (MDM10, P18409); Mitochondrial distribution and morphology protein 12 (MDM12, Q92328); Cardiolipin synthase (CMP-forming) (CRD1, Q07560); lipase Cldp1 (CENPK1137D_3078, N1P9W4); transacylase Taz1p (CENPK1137D_1833, N1NWI7)

## Metabolites
(2E)-Hexadecenoyl-CoA; 1-MLCL(0:0/16:0/16:0/16:0); 1-palmitoylglycerol 3-phosphate; 2-MLCL(16:0/16:0/16:0/0:0); CDP-DG(14:1(11Z)/16:0); CDP-DG(18:1(11Z)/18:1(11Z)); CL(14:1(11Z)/16:0/18:1(11Z)/18:1(11Z)); Coenzyme A; Cytidine monophosphate; Cytidine triphosphate; Glycerol 3-phosphate; Glycerone phosphate; Hydrogen Ion; NADP; NADPH; PA(14:1(11Z)/16:0); PG(14:1(11Z)/16:0); PGP(14:1(11Z)/16:0); Palmityl-CoA; Phosphate; Pyrophosphate; Water

## References
PMID 8196651, PMID 7961476, PMID 15210723, PMID 7476212, PMID 8789261, PMID 9169874, PMID 11544256, PMID 8196765, PMID 24374639, PMID 7608137, PMID 1332308, PMID 8972579, PMID 8203164